A KEGG organism pathway
Organism: Rhodospirillum rubrum F11 (Prokaryotes > Bacteria > Alphaproteobacteria > Rhodospirillum)
Derived from the reference map by orthology, which does not show that the pathway is active here.

[Reaction sequence 1]
Step 1: L-Aspartate => 4-Phospho-L-aspartate. ATP + L-Aspartate <=> ADP + 4-Phospho-L-aspartate (R00480, EC 2.7.2.4). Catalysed by aspartate kinase: F11_03810.
Step 2: 4-Phospho-L-aspartate => L-Aspartate 4-semialdehyde. L-Aspartate 4-semialdehyde + Orthophosphate + NADP+ <=> 4-Phospho-L-aspartate + NADPH + H+ (R02291, EC 1.2.1.11). Catalysed by aspartate-semialdehyde dehydrogenase: F11_06195.
Step 3: L-Aspartate 4-semialdehyde <=> L-Homoserine. L-Homoserine + NAD+ <=> L-Aspartate 4-semialdehyde + NADH + H+ (R01773, EC 1.1.1.3). Catalysed by homoserine dehydrogenase: F11_12385. Alternatively: L-Homoserine + NADP+ <=> L-Aspartate 4-semialdehyde + NADPH + H+ (R01775, EC 1.1.1.3). Catalysed by homoserine dehydrogenase: F11_12385.
Step 4: L-Homoserine => O-Phospho-L-homoserine. ATP + L-Homoserine <=> ADP + O-Phospho-L-homoserine (R01771, EC 2.7.1.39). Catalysed by homoserine kinase type II: F11_15640.
Step 5: O-Phospho-L-homoserine => L-Threonine. O-Phospho-L-homoserine + H2O <=> L-Threonine + Orthophosphate (R01466, EC 4.2.3.1). Catalysed by threonine synthase: F11_16560.

[Reaction sequence 2]
Step 1: 3-Phospho-D-glycerate <=> 3-Phosphonooxypyruvate. 3-Phospho-D-glycerate + NAD+ <=> 3-Phosphonooxypyruvate + NADH + H+ (R01513, EC 1.1.1.95). Catalysed by D-3-phosphoglycerate dehydrogenase / 2-oxoglutarate reductase: F11_12620.
Step 2: 3-Phosphonooxypyruvate <=> O-Phospho-L-serine. O-Phospho-L-serine + 2-Oxoglutarate <=> 3-Phosphonooxypyruvate + L-Glutamate (R04173, EC 2.6.1.52). Catalysed by phosphoserine aminotransferase: F11_05685.
Step 3: O-Phospho-L-serine => L-Serine. O-Phospho-L-serine + H2O <=> L-Serine + Orthophosphate (R00582, EC 3.1.3.3). Catalysed by phosphoserine phosphatase: F11_02390.

[Reaction sequence 3]
Step 1: Glycine + Lipoylprotein <=> [Protein]-S8-aminomethyldihydrolipoyllysine + CO2 (R03425, EC 1.4.4.2). Catalysed by glycine cleavage system P protein (glycine dehydrogenase) subunit 1: F11_15620; glycine cleavage system P protein (glycine dehydrogenase) subunit 2: F11_15615.
Step 2: [Protein]-S8-aminomethyldihydrolipoyllysine + Tetrahydrofolate <=> Dihydrolipoylprotein + 5,10-Methylenetetrahydrofolate + Ammonia (R04125, EC 2.1.2.10). Catalysed by glycine cleavage system T protein (aminomethyltransferase): F11_15630.
Step 3: Dihydrolipoylprotein => Lipoylprotein. Dihydrolipoylprotein + NAD+ <=> Lipoylprotein + NADH + H+ (R03815, EC 1.8.1.4). Catalysed by dihydrolipoyl dehydrogenase: F11_09650, F11_06290.
Step 4: From the substrate of step 2: Glycine + Tetrahydrofolate => Ammonia + 5,10-Methylenetetrahydrofolate. Glycine + Tetrahydrofolate + NAD+ <=> 5,10-Methylenetetrahydrofolate + Ammonia + CO2 + NADH + H+ (R01221, EC 1.4.1.27). Catalysed by glycine cleavage system P protein (glycine dehydrogenase) subunit 1: F11_15620; glycine cleavage system P protein (glycine dehydrogenase) subunit 2: F11_15615; dihydrolipoyl dehydrogenase: F11_09650, F11_06290; glycine cleavage system T protein (aminomethyltransferase): F11_15630; glycine cleavage system H protein: F11_15625.

[Reaction sequence 4]
Step 1: L-Serine + L-Homocysteine => L-Cystathionine. L-Serine + L-Homocysteine <=> L-Cystathionine + H2O (R01290, EC 4.2.1.22). Catalysed by cystathionine beta-synthase: F11_04035.
Step 2: L-Cystathionine <=> L-Cysteine. L-Cystathionine + H2O <=> L-Cysteine + Ammonia + 2-Oxobutanoate (R01001, EC 4.4.1.1). Catalysed by cystathionine gamma-lyase: F11_04030.

[Further reactions]
  Glycine <=> L-Serine. 5,10-Methylenetetrahydrofolate + Glycine + H2O <=> Tetrahydrofolate + L-Serine (R00945, EC 2.1.2.1). Catalysed by glycine hydroxymethyltransferase: glyA (F11_09395), F11_05890.
  L-Serine => Pyruvate. L-Serine <=> Pyruvate + Ammonia (R00220, EC 4.3.1.19). Catalysed by threonine dehydratase: F11_14750, F11_03315.
  L-Threonine <=> Glycine. L-Threonine <=> Glycine + Acetaldehyde (R00751, EC 4.1.2.48). Catalysed by threonine aldolase: F11_11570.
  Glycine => 5-Aminolevulinate. Succinyl-CoA + Glycine <=> 5-Aminolevulinate + CoA + CO2 (R00830, EC 2.3.1.37). Catalysed by 5-aminolevulinate synthase: F11_12885, F11_05910.
  Glycine <=> L-Allothreonine. L-Allothreonine <=> Glycine + Acetaldehyde (R06171, EC 4.1.2.48). Catalysed by threonine aldolase: F11_11570.
  L-Threonine => 2-Oxobutanoate. L-Threonine <=> 2-Oxobutanoate + Ammonia (R00996, EC 4.3.1.19). Catalysed by threonine dehydratase: F11_14750, F11_03315.
  L-Serine => L-Cysteine. L-Serine + Hydrogen sulfide <=> L-Cysteine + H2O (R00891, EC 4.2.1.22). Catalysed by cystathionine beta-synthase: F11_04035.
  L-Serine => Phosphatidylserine. CDP-diacylglycerol + L-Serine <=> CMP + Phosphatidylserine (R01800, EC 2.7.8.8). Catalysed by CDP-diacylglycerol---serine O-phosphatidyltransferase: F11_18345.
  L-Serine => L-Tryptophan. L-Serine + Indoleglycerol phosphate <=> L-Tryptophan + D-Glyceraldehyde 3-phosphate + H2O (R02722, EC 4.2.1.20). Catalysed by tryptophan synthase alpha chain: F11_17565; tryptophan synthase beta chain: F11_17560; tryptophan synthase beta chain: F11_10170.
  D-Glycerate <=> Hydroxypyruvate. D-Glycerate + NAD+ <=> Hydroxypyruvate + NADH + H+ (R01388, EC 1.1.1.81). Catalysed by glyoxylate/hydroxypyruvate reductase: F11_10290.
  D-Glycerate <=> Hydroxypyruvate. D-Glycerate + NADP+ <=> Hydroxypyruvate + NADPH + H+ (R01392, EC 1.1.1.79, 1.1.1.81). Catalysed by glyoxylate/hydroxypyruvate reductase: F11_10290.
  D-Glycerate => 2-Phospho-D-glycerate. D-Glycerate + ATP <=> 2-Phospho-D-glycerate + ADP (R08572, EC 2.7.1.165). Catalysed by glycerate 2-kinase: F11_12660.
  2-Phospho-D-glycerate <=> 3-Phospho-D-glycerate (R01518, EC 5.4.2.12). Catalysed by 2,3-bisphosphoglycerate-independent phosphoglycerate mutase: F11_06385.

This pathway is Glycine, serine and threonine metabolism - Rhodospirillum rubrum F11.
KEGG pathway rrf00260
Class: Metabolism > Amino acid metabolism

[Modules complete in this genome]
  Serine biosynthesis, glycerate-3P => serine (M00020)
  Cysteine biosynthesis, homocysteine + serine => cysteine (M00338)
  Threonine biosynthesis, aspartate => homoserine => threonine (M00018)
  Glycine cleavage system (M00621)
